2015_04_24_model (marichards/methanococcus): Reactions with no subsystem
Organism: an organism or community that the file does not name
167 reactions and 127 genes.

reaction | equation | compartment | EC | gene rule | PMID
aminopeptidase | H + H2O + met-L-ala-L <-> L-Methionine + L-Alanine | cytosol | - | mmp1204 or mmp1444 | -
aminopeptidase | H2O + ala-L-Thr-L <-> L-Alanine + L-Threonine | cytosol | - | mmp1204 or mmp1444 | -
aminopeptidase | H2O + ala-L-glu-L <-> L-Alanine + L-Glutamate | cytosol | - | mmp1204 or mmp1444 | -
aminopeptidase | H2O + L-alanylglycine <-> L-Alanine + Glycine | cytosol | 3.4.13.18 | mmp1204 or mmp1444 | -
aminopeptidase | H2O + gly-asp-L <-> L-Aspartate + Glycine | cytosol | 3.4.13.18 | mmp1204 or mmp1444 | -
Gly-Cys aminopeptidase | H2O + Gly-Cys <-> Glycine + L-Cysteine | cytosol | 3.4.11.2 | mmp1204 or mmp1444 | -
aminopeptidase | H2O + gly-asn-L <-> Glycine + L-Asparagine | cytosol | - | mmp1204 or mmp1444 | -
Gly-Leu aminopeptidase | H2O + Gly-Leu <-> Glycine + L-Leucine | cytosol | 3.4.11.2 | mmp1204 or mmp1444 | -
aminopeptidase | H2O + Gly-Gln <-> Glycine + L-Glutamine | cytosol | 3.4.13.18 | mmp1204 or mmp1444 | -
Gly-Phe aminopeptidase | H2O + Gly-Phe <-> Glycine + L-Phenylalanine | cytosol | 3.4.11.2 | mmp1204 or mmp1444 | -
aminopeptidase | H2O + gly-glu-L <-> Glycine + L-Glutamate | cytosol | - | mmp1204 or mmp1444 | -
Gly-Try aminopeptidase | H2O + Gly-Tyr <-> Glycine + L-Tyrosine | cytosol | 3.4.11.2 | mmp1204 or mmp1444 | -
aminopeptidase | H2O + Gly-Met <-> L-Methionine + Glycine | cytosol | 3.4.13.18 | mmp1204 or mmp1444 | -
acetyl-phosphate ammonia:thioredoxin disulfide | 2 H + Reduced thioredoxin + Phosphate + Glycine -> Oxidized thioredoxin + H2O + NH3 + Acetylphosphate | cytosol | 1.21.4.2 | - | -
Hydrogenobyrinate  <=> Hydrogenobyrinate a,c diamide | H2O + 2 ATP + 2 L-Glutamine + Hydrogenobyrinate <-> 2 ADP + PPi + 2 L-Glutamate + Hydrogenobyrinate_diamide | cytosol | - | mmp1478 or mmp1477 or mmp0028 | -
4-Hydroxy-L-glutamate:2-oxoglutarate aminotransferase | 2-Oxoglutarate + 4-Hydroxy-L-glutamate <-> L-Glutamate + 4-Hydroxy-2-oxoglutarate | cytosol | 2.6.1.23, 2.6.1.1 | mmp1396 or mmp1216 or mmp1072 | -
Tyramine-glutamate ligase | ATP + L-Glutamate + Tyramine -> H + Phosphate + ADP + gamma-Glutamyl-tyramine | cytosol | - | - | -
5-(aminomethyl)-3-furanmethanol-pyrophosphate condensation | gamma-Glutamyl-tyramine + 5-(aminomethyl)-3-furanmethanol-pyrophosphate -> PPi + 4((4-(2-aminoethyl)phenoxy)methyl)-2-furanmethanamine | cytosol | - | - | -
Methanofuran synthase | 3 L-Glutamate + H2 + 4((4-(2-aminoethyl)phenoxy)methyl)-2-furanmethanamine -> 2 H2O + 2 NH3 + Methanofuran | cytosol | - | - | -
Formylmethanofuran:(NAD) oxidoreductase | H2O + Oxidizedferredoxin + Formylmethanofuran <-> H + CO2 + Reducedferredoxin + Methanofuran | cytosol | 1.2.99.5 | (mmp1244 and mmp1245 and mmp1246 and mmp1247 and mmp1248 and (mmp1249 or mmp0070)) or (mmp0508 and mmp0509 and mmp0510 and (mmp0511 or mmp0512)) | -
Pyruvate Oxidoreductase | H + CO2 + Acetyl-CoA + Reducedferredoxin <-> CoA + Oxidizedferredoxin + Pyruvate | cytosol | 1.2.7.1 | mmp1504 and mmp1502 and mmp1505 and mmp1507 and mmp1503 and mmp1506 | -
2-oxoglutarate synthase (rev) | H + CO2 + Reducedferredoxin + Succinyl-CoA <-> CoA + 2-Oxoglutarate + Oxidizedferredoxin | cytosol | 1.2.7.3 | mmp1687 and mmp1316 and mmp0003 and mmp1315 | -
alpha-ketoglutarate:CoA ligase | Acetyl-CoA + 2-Oxoglutarate <-> H + CoA + trans-homoaconitate | cytosol | 4.1.3.- | mmp0153 | -
trans-homoaconitate hydrolase | H2O + trans-homoaconitate <-> S-homocitrate | cytosol | - | - | -
(S)-homocitrate dehydratase | S-homocitrate <-> H2O + cis-Homoaconitate | cytosol | - | - | -
cis-homoaconitate hydrolase | H2O + cis-Homoaconitate <-> threo-isohomocitrate | cytosol | - | mmp1480 and mmp0381 | -
threo-isohomocitrate dehydrogenase | NAD + threo-isohomocitrate <-> CO2 + NADH + 2-oxohexanedioic_acid | cytosol | - | mmp0880 | -
alpha-ketoadipate:CoA ligase | Acetyl-CoA + H2O + 2-oxohexanedioic_acid <-> H + CoA + (R)-(homo)2citrate | cytosol | - | mmp0153 | -
(S)-alpha-hydroxyglutarate dehydrogenase | H + NADH + 2-Oxoglutarate <-> NAD + (S)-2-Hydroxyglutarate | cytosol | 1.1.1.399, 1.1.1.95 | - | -
Tetrahydromethanopterin synthase | H2O + 2 NADH + 2 ATP + 2 S-Adenosyl-L-methionine + PRPP + 7,8-dihydropterin-6-ylmethyl-4-(B-D-ribofuranosyl)_aminobenzene_5-phosphate + (S)-2-Hydroxyglutarate <-> Phosphate + 2 NAD + 2 ADP + 2 PPi + 2 S-Adenosyl-homocysteine + H4MPT | cytosol | - | - | -
Carbon monoxide dehydrogenase | 2 H + CO2 + CoA + Reducedferredoxin + 5-Methyl-H4MPT <-> Acetyl-CoA + H2O + Oxidizedferredoxin + H4MPT | cytosol | - | mmp0979 and mmp0980 and mmp0981 and mmp0982 and mmp0983 and mmp0984 and mmp0985 | -
b-ketoacyl synthetase (n-C14:0) | 17 H + Acetyl-CoA + 12 NADPH + 6 Malonyl-CoA -> 6 CO2 + 7 CoA + 5 H2O + 12 NADP + Myristic_acid | cytosol | 2.3.1.41 | - | -
fatty acid synthase (n-C16:0) | 3 H + 2 NADPH + Myristic_acid + Malonyl-CoA -> CO2 + CoA + H2O + 2 NADP + Palmitate | cytosol | 2.3.1.85 | - | -
fatty acid synthase (n-C18:0) | 3 H + 2 NADPH + Palmitate + Malonyl-CoA -> CO2 + CoA + H2O + 2 NADP + Octadecanoate (n-C18:0) | cytosol | 2.3.1.85 | - | -
Phospholipase A1 (phosphatidate, n-C18:0) (periplasm) | H + Octadecanoate (n-C18:0) + 2-octadecanoyl-sn-glycerol_3-phosphate -> H2O + 1_2-dioctadecanoyl-sn-glycerol_3-phosphate | cytosol | 3.1.1.32 | mmp0276 | -
CDP-diacylglycerol synthetase (n-C18:0) | CTP + 1_2-dioctadecanoyl-sn-glycerol_3-phosphate <-> PPi + CDP-1_2-dioctadecanoylglycerol | cytosol | 2.7.7.41 | mmp1698 | -
Phosphatidylserine syntase (n-C18:0) | L-Serine + CDP-1_2-dioctadecanoylglycerol -> H + CMP + phosphatidylserine_dioctadecanoyl | cytosol | 2.7.8.8 | mmp1171 | -
alpha-ketopimelate:CoA ligase | Acetyl-CoA + H2O + 2-oxoheptanedioic_acid <-> H + CoA + (R)-(homo)3citrate | cytosol | - | mmp0153 | -
HdrABC | Oxidizedferredoxin + CoM-S-S-CoB + 2 H2 -> 2 H + Reducedferredoxin + CoM + HTP | cytosol | - | ((mmp0825 and mmp0821 and mmp0822 and mmp0823 and mmp0824) or (mmp1697 and mmp1692 and mmp1693 and mmp1694 and mmp1695 and mmp1696)) and ((mmp1053 and mmp1054) or (mmp1155 and mmp1154)) | -
Succinate oxidoreductase | Fumarate + CoM + HTP -> Succinate + CoM-S-S-CoB | cytosol | - | mmp1277 and mmp1067 | -
Formate-utilizing heterodisulfide reductase | 2 Formate + Oxidizedferredoxin + CoM-S-S-CoB -> 2 CO2 + Reducedferredoxin + CoM + HTP | cytosol | - | ((mmp0825 or mmp1697) and ((mmp1053 and mmp1054) or (mmp1155 and mmp1154))) and ((mmp0138 and mmp0139) or (mmp1297 and mmp1298)) and (mmp1696 or mmp0821) | - Closed in the default model.
indolepyruvate ferredoxin oxidoreductase | CoA + Oxidizedferredoxin + Indole-3-pyruvate <-> H + CO2 + Reducedferredoxin + S-2-(indol-3-yl)acetyl-CoA | cytosol | - | (mmp0315 and mmp0316) or (mmp0713 and mmp0714) | -
fumarate reductase | Fumarate + 2-Demethylmenaquinol_8 <-> Succinate + 2-Demethylmenaquinone_8 | cytosol | 1.3.99.1 | (mmp1277 and mmp1067) or mmp1277 | -
Trimethylamine N-oxide reductase (demethylmenaquinol 8) | H2O + 2-Demethylmenaquinone_8 + CH33N -> H + 2-Demethylmenaquinol_8 + CH33NO | cytosol | - | mmp1502 | -
S-adenosyl-L-methionine:cobalt-factor-II C20-methyltransferase | S-Adenosyl-L-methionine + Cobalt-precorrin_2 <-> H + S-Adenosyl-homocysteine + Cobalt-precorrin_3 | cytosol | 2.1.1.151 | mmp0319 | -
2-Acetolactate pyruvate-lyase (carboxylating) | ALCTT + TPP <-> Pyruvate + 2-Hydroxyethyl-ThPP | cytosol | 2.2.1.6 | mmp0651 and mmp0650 | -
(S)-2-Aceto-2-hydroxybutanoate pyruvate-lyase (carboxylating) | 2-Hydroxyethyl-ThPP + 2-Oxobutyrate <-> 2-Aceto-2-hydroxybutanoate + TPP | cytosol | 2.2.1.6 | mmp0651 and mmp0650 | -
isochorismate:2-oxoglutarate:cyclodienyltransferase(decarboxylating, | CO2 + Pyruvate + SHCHC -> H + 2-Oxoglutarate + Isochorismate | cytosol | 2.5.1.64, 4.1.1.71, 4.1.3.- | - | -
coenzyme F430 precursor synthase 1 (aminase) | 2 H2O + 2 ATP + 2 L-Glutamine + Precorrin_2 + Ni2 <-> 4 H + 2 Phosphate + 2 ADP + 2 L-Glutamate + Pyrrochorphinate | cytosol | - | - | -
gamma-F420-0:gamma-L-glutamate ligase | GTP + L-Glutamate + Coenzyme_F420-0 <-> H + Phosphate + GDP + Coenzyme_F420-1 | cytosol | - | mmp0170 | -
gamma-F420-1:gamma-L-glutamate ligase | GTP + L-Glutamate + Coenzyme_F420-1 <-> H + Phosphate + Coenzyme_F420 + GDP | cytosol | - | - | -
Formate dehydrogenase | H + Formate + Coenzyme_F420 <-> CO2 + Reduced_coenzyme_F420 | cytosol | - | (mmp0138 and mmp0139) or (mmp1297 and mmp1298) | -
gamma-F420-2:gamma-L-glutamate ligase | GTP + L-Glutamate + Coenzyme_F420 <-> H + Phosphate + GDP + Coenzyme_F420-3 | cytosol | - | - | -
coenzyme F430 precursor synthase 2 (reduction) | 2 H + NADH + Pyrrochorphinate <-> NAD + Dihydrocorphinate | cytosol | - | - | -
coenzyme F430 precursor synthase 3 (reduction) | H + NADH + Dihydrocorphinate <-> NAD + Tetrahydrocorphinate | cytosol | - | - | -
coenzyme F430 precursor synthase 4 (cyclization) | Tetrahydrocorphinate <-> 15_17-seco-F430-17-acid | cytosol | - | - | -
coenzyme F430 precursor synthase 5 (cyclization) | H + 15_17-seco-F430-17-acid <-> H2O + Factor_430 | cytosol | - | - | -
aminopeptidase | H2O + Ala-Gln <-> L-Alanine + L-Glutamine | cytosol | 3.4.13.18 | mmp1204 or mmp1444 | -
aminopeptidase | H2O + ala-L-asp-L <-> L-Alanine + L-Aspartate | cytosol | 3.4.13.18 | mmp1204 or mmp1444 | -
aminopeptidase | H2O + Ala-His <-> L-Alanine + L-Histidine | cytosol | 3.4.13.18 | mmp1204 or mmp1444 | -
4-HCF-P:alanine aminotransferase | L-Alanine + 4-(hydroxymethyl)-2-furancarboxaldehyde-phosphate -> Pyruvate + 5-(aminomethyl)-3-furanmethanol-phosphate | cytosol | - | - | -
5-(aminomethyl)-3-furanmethanol-phosphate phosphorylase | ATP + 5-(aminomethyl)-3-furanmethanol-phosphate -> ADP + 5-(aminomethyl)-3-furanmethanol-pyrophosphate | cytosol | - | - | -
7-mercaptoheptanoate synthase | H + NADH + L-Cysteine + 7-oxoheptanoic_acid <-> NAD + L-Serine + 7-mercaptoheptanoic_acid | cytosol | - | - | -
anteisopentadecanoyl-CDPdiacylglycerol-serine O-phosphatidyltransferase | L-Serine + CDP-1_2-dianteisopentadecanoylglycerol -> H + Dianteisopentadecanoylphosphatidylserine + CMP | cytosol | 2.7.8.8 | mmp1171 | -
Phosphatidylserine syntase (n-C16:0) | L-Serine + CDP-1_2-dihexadecanoylglycerol -> H + CMP + phosphatidylserine_dihexadecanoyl | cytosol | 2.7.8.8 | mmp1171 | -
Phosphatidylserine syntase (n-C14:1) | L-Serine + CDP-1_2-ditetradec-7-enoylglycerol -> H + CMP + phosphatidylserine_ditetradec-7-enoyl | cytosol | 2.7.8.8 | mmp1171 | -
isopentadecanoyl-CDPdiacylglycerol-serine O-phosphatidyltransferase | L-Serine + CDP-1_2-diisopentadecanoylglycerol -> H + CMP + Diisopentadecanoylphosphatidylserine | cytosol | 2.7.8.8 | mmp1171 | -
Phosphatidylserine syntase (n-C14:0) | L-Serine + CDP-1_2-ditetradecanoylglycerol -> H + CMP + phosphatidylserine_ditetradecanoyl | cytosol | 2.7.8.8 | mmp1171 | -
anteisoheptadecanoyl-CDPdiacylglycerol-serine O-phosphatidyltransferase | L-Serine + CDP-1_2-dianteisoheptadecanoylglycerol -> H + CMP + Dianteisoheptadecanoylphosphatidylserine | cytosol | 2.7.8.8 | mmp1171 | -
isoheptadecanoyl-CDPdiacylglycerol-serine O-phosphatidyltransferase | L-Serine + CDP-1_2-diisoheptadecanoylglycerol -> H + CMP + Diisoheptadecanoylphosphatidylserine | cytosol | 2.7.8.8 | mmp1171 | -
Phosphatidylserine syntase (n-C12:0) | L-Serine + CDP-1_2-didodecanoylglycerol -> H + CMP + phosphatidylserine_didodecanoyl | cytosol | 2.7.8.8 | mmp1171 | -
isotetradecanoyl-CDPdiacylglycerol-serine O-phosphatidyltransferase | L-Serine + CDP-1_2-diisotetradecanoylglycerol -> H + CMP + Diisotetradecanoylphosphatidylserine | cytosol | 2.7.8.8 | mmp1171 | -
Phosphatidylserine syntase (n-C18:1) | L-Serine + CDP-1_2-dioctadec-11-enoylglycerol -> H + CMP + phosphatidylserine_dioctadec-11-enoyl | cytosol | 2.7.8.8 | mmp1171 | -
Phosphatidylserine syntase (n-C16:1) | L-Serine + CDP-1_2-dihexadec-9-enoylglycerol -> H + CMP + phosphatidylserine_dihexadec-9-enoyl | cytosol | 2.7.8.8 | mmp1171 | -
isohexadecanoyl-CDPdiacylglycerol-serine O-phosphatidyltransferase | L-Serine + CDP-1_2-diisohexadecanoylglycerol -> H + CMP + Diisohexadecanoylphosphatidylserine | cytosol | 2.7.8.8 | mmp1171 | -
NCAIR synthetase and NCAIR mutase | ATP + AIR + H2CO3 -> H + Phosphate + 5'-Phosphoribosyl-4-carboxy-5-aminoimidazole + ADP | cytosol | - | mmp0282 | -
isohexadecanoyl-phosphatidate cytidylyltransferase | 1_2-diisohexadecanoyl-sn-glycerol_3-phosphate + CTP <-> CDP-1_2-diisohexadecanoylglycerol + PPi | cytosol | 2.7.7.41 | mmp1698 | -
NAD kinase (dTTP) | NAD + TTP <-> NADP + dTDP | cytosol | 2.7.1.23 | mmp1489 | -
myristoyl-lipoteichoic acid synthesis (n=24), linked, N-acetylglucosamine substituted | Myristoyllipoteichoic_acid_n=24__linked__unsubstituted + 24 UDP-N-acetylglucosamine <-> 24 UDP + Myristoyllipoteichoic_acid_n=24__linked__N-acetyl-D-glucosamine | cytosol | 2.7.8.- | mmp1423 | -
FACOAL150(ISO) | H + CoA + ATP + fa3 -> PPi + AMP + Iso C150 CoA C36H60N7O17P3S1 | cytosol | 6.2.1.3 | mmp0566 | -
Undecaprenyl-diphospho-N-acetylmuramoyl-(N-acetylglucosamine)- | ATP + NH3 + Undecaprenyl-diphospho-N-acetylmuramoyl-N-acetylglucosamine-L-ala-D-glu-meso-2-6-diaminopimeloyl-D-ala-D-ala -> H + Phosphate + ADP + Undecaprenyl-diphospho-N-acetylmuramoyl-N-acetylglucosamine-L-alanyl-D-glutaminyl-meso-2_6-diaminopimeloyl-D-alanyl-D-alanine | cytosol | 6.3.1.2 | mmp1206 | -
Protein biosynthesis | -> Protein_biosynthesis | cytosol | - | mmp1060 and mmp0326 and mmp0946 and mmp0575 and mmp0397 and mmp1592 and mmp1255 and mmp1011 and mmp1026 and mmp1474 and mmp0697 and mmp1510 and mmp0263 and mmp1614 and mmp0584 and mmp1496 and mmp0414 and mmp1616 | -
anteisoheptadecanoyl-lipoteichoic acid synthesis (n=24), linked, N-acetylglucosamine substituted | 24 UDP-N-acetylglucosamine + Anteisoheptadecanoyllipoteichoic_acid_n=24__linked__unsubstituted <-> 24 UDP + Anteisoheptadecanoyllipoteichoic_acid_n=24__linked__N-acetyl-D-glucosamine | cytosol | 2.7.8.- | mmp1423 | -
2-Acetolactate carboxy-lyase | H + ALCTT -> CO2 + ACTN | cytosol | 4.1.1.5 | mmp0613 | -
DNA replication | -> DNA_replication | cytosol | - | (mmp0402 or mmp1397) and mmp1516 and mmp0594 and mmp0956 and mmp1286 and mmp0970 | -
anteisoheptadecanoyl-phosphatidate cytidylyltransferase | CTP + 1_2-dianteisoheptadecanoyl-sn-glycerol_3-phosphate <-> PPi + CDP-1_2-dianteisoheptadecanoylglycerol | cytosol | 2.7.7.41 | mmp1698 | -
CDP-diacylglycerol synthetase (n-C14:1) | CTP + 1_2-ditetradec-7-enoyl-sn-glycerol_3-phosphate <-> PPi + CDP-1_2-ditetradec-7-enoylglycerol | cytosol | 2.7.7.41 | mmp1698 | -
CDP-diacylglycerol synthetase (n-C16:0) | CTP + 1_2-dihexadecanoyl-sn-glycerol_3-phosphate <-> PPi + CDP-1_2-dihexadecanoylglycerol | cytosol | 2.7.7.41 | mmp1698 | -
CDP-diacylglycerol synthetase (n-C18:1) | CTP + 1_2-dioctadec-11-enoyl-sn-glycerol_3-phosphate <-> PPi + CDP-1_2-dioctadec-11-enoylglycerol | cytosol | 2.7.7.41 | mmp1698 | -
isohexadecanoyl-lipoteichoic acid synthesis (n=24), linked, N-acetylglucosamine substituted | 24 UDP-N-acetylglucosamine + Isohexadecanoyllipoteichoic_acid_n=24__linked__unsubstituted <-> 24 UDP + Isohexadecanoyllipoteichoic_acid_n=24__linked__N-acetyl-D-glucosamine | cytosol | 2.7.8.- | mmp1423 | -
stearoyl-lipoteichoic acid synthesis (n=24), linked, N-acetylglucosamine substituted | 24 UDP-N-acetylglucosamine + Stearoyllipoteichoic_acid_n=24__linked__unsubstituted <-> 24 UDP + Stearoyllipoteichoic_acid_n=24__linked__N-acetyl-D-glucosamine | cytosol | 2.7.8.- | mmp1423 | -
FACOAL160(ISO) | H + CoA + ATP + fa6 -> PPi + AMP + Iso C160 CoA C37H62N7O17P3S1 | cytosol | 6.2.1.3 | mmp0566 | -
hydrogen peroxide reductase (thioredoxin) | Reduced thioredoxin + H2O2 -> Oxidized thioredoxin + 2 H2O | cytosol | 1.11.1.- | mmp1635 or mmp0958 | -
isotetradecanoyl-phosphatidate cytidylyltransferase | CTP + 1_2-diisotetradecanoyl-sn-glycerol_3-phosphate <-> PPi + CDP-1_2-diisotetradecanoylglycerol | cytosol | 2.7.7.41 | mmp1698 | -
RNA transcription | -> RNA_transcription | cytosol | - | mmp1526 and mmp0323 | -
FACOAL170(ISO) | H + CoA + ATP + fa11 -> PPi + AMP + Iso C170 CoA C38H64N7O17P3S1 | cytosol | 6.2.1.3 | mmp0566 | -
Biotin synthase | S-Adenosyl-L-methionine + Dethiobiotin + S -> H + L-Methionine + 5'-Deoxyadenosine + BIOT | cytosol | 2.8.1.6 | mmp1238 | -
CDP-diacylglycerol synthetase (n-C14:0) | CTP + 1_2-ditetradecanoyl-sn-glycerol_3-phosphate <-> PPi + CDP-1_2-ditetradecanoylglycerol | cytosol | 2.7.7.41 | mmp1698 | -
FACOAL140(ISO) | H + CoA + ATP + fa1 -> PPi + AMP + Iso C140 CoA C35H58N7O17P3S1 | cytosol | 6.2.1.3 | mmp0566 | -
Methyltransferase | Tetrahydropteroyltri-L-glutamate + S-Adenosyl-L-methionine -> H + 5-Methyltetrahydropteroyltri-L-glutamate + S-Adenosyl-homocysteine | cytosol | 2.1.1.- | mmp0401 | -
FACOAL150(anteiso) | H + CoA + ATP + fa4 -> PPi + AMP + Anteiso C150 CoA C36H60N7O17P3S1 | cytosol | 6.2.1.3 | mmp0566 | -
isopentadecanoyl-phosphatidate cytidylyltransferase | CTP + 1_2-diisopentadecanoyl-sn-glycerol_3-phosphate <-> PPi + CDP-1_2-diisopentadecanoylglycerol | cytosol | 2.7.7.41 | mmp1698 | -
palmitoyl-lipoteichoic acid synthesis (n=24), linked, N-acetylglucosamine substituted | 24 UDP-N-acetylglucosamine + Palmitoyllipoteichoic_acid_n=24__linked__unsubstituted <-> 24 UDP + Palmitoyllipoteichoic_acid_n=24__linked__N-acetyl-D-glucosamine | cytosol | 2.7.8.- | mmp1423 | -
isotetradecanoyl-lipoteichoic acid synthesis (n=24), linked, N-acetylglucosamine substituted | 24 UDP-N-acetylglucosamine + Isotetradecanoyllipoteichoic_acid_n=24__linked__unsubstituted <-> 24 UDP + Isotetradecanoyllipoteichoic_acid_n=24__linked__N-acetyl-D-glucosamine | cytosol | 2.7.8.- | mmp1423 | -
FACOAL170(anteiso) | H + CoA + ATP + fa12 -> PPi + AMP + Anteiso C170 CoA C38H64N7O17P3S1 | cytosol | 6.2.1.3 | mmp0566 | -
isoheptadecanoyl-lipoteichoic acid synthesis (n=24), linked, N-acetylglucosamine substituted | 24 UDP-N-acetylglucosamine + Isoheptadecanoyllipoteichoic_acid_n=24__linked__unsubstituted <-> 24 UDP + Isoheptadecanoyllipoteichoic_acid_n=24__linked__N-acetyl-D-glucosamine | cytosol | 2.7.8.- | mmp1423 | -
Undecaprenyl-diphospho-N-acetylmuramoyl-(N-acetylglucosamine)- | ATP + NH3 + Undecaprenyl-diphospho-N-acetylmuramoyl-N-acetylglucosamine-L-alanyl-D-glutamyl-L-lysyl-D-alanyl-D-alanine -> H + Phosphate + ADP + Undecaprenyl-diphospho-N-acetylmuramoyl-N-acetylglucosamine-L-alanyl-D-glutaminyl-L-lysyl-D-alanyl-D-alanine | cytosol | 6.3.1.2 | mmp1206 | -
cpd00155 phosphorylase | H + Phosphate + Glycogen <-> Glucose-1-phosphate + glycogenn-1 | cytosol | 2.4.1.1 | mmp1220 | -
aminopeptidase | H2O + gly-pro-L -> H + Glycine + L-Proline | cytosol | - | mmp1204 or mmp1444 | -
aminopeptidase | H2O + Ala-Leu -> L-Alanine + L-Leucine | cytosol | 3.4.13.18 | mmp1204 or mmp1444 | -
CDP-diacylglycerol synthetase (n-C12:0) | CTP + 1_2-didodecanoyl-sn-glycerol_3-phosphate <-> PPi + CDP-1_2-didodecanoylglycerol | cytosol | 2.7.7.41 | mmp1698 | -
fatty-acid--CoA ligase (octadecenoate) | H + CoA + ATP + octadecenoate -> PPi + AMP + Octadecenoyl-CoA | cytosol | 6.2.1.3 | mmp0566 | -
anteisopentadecanoyl-lipoteichoic acid synthesis (n=24), linked, N-acetylglucosamine substituted | 24 UDP-N-acetylglucosamine + Anteisopentadecanoyllipoteichoic_acid_n=24__linked__unsubstituted <-> 24 UDP + Anteisopentadecanoyllipoteichoic_acid_n=24__linked__N-acetyl-D-glucosamine | cytosol | 2.7.8.- | mmp1423 | -
anteisopentadecanoyl-phosphatidate cytidylyltransferase | CTP + 1_2-dianteisopentadecanoyl-sn-glycerol_3-phosphate <-> CDP-1_2-dianteisopentadecanoylglycerol + PPi | cytosol | 2.7.7.41 | mmp1698 | -
CDP-diacylglycerol synthetase (n-C16:1) | CTP + 1_2-dihexadec-9-enoyl-sn-glycerol_3-phosphate <-> PPi + CDP-1_2-dihexadec-9-enoylglycerol | cytosol | 2.7.7.41 | mmp1698 | -
fatty-acid--CoA ligase (hexadecenoate), peroxisomal | H + CoA + ATP + hexadecenoate -> PPi + AMP + Hexadecenoyl-CoA | cytosol | 6.2.1.3 | mmp0566 | -
isopentadecanoyl-lipoteichoic acid synthesis (n=24), linked, N-acetylglucosamine substituted | 24 UDP-N-acetylglucosamine + Isopentadecanoyllipoteichoic_acid_n=24__linked__unsubstituted <-> 24 UDP + Isopentadecanoyllipoteichoic_acid_n=24__linked__N-acetyl-D-glucosamine | cytosol | 2.7.8.- | mmp1423 | -
isoheptadecanoyl-phosphatidate cytidylyltransferase | CTP + 1_2-diisoheptadecanoyl-sn-glycerol_3-phosphate <-> PPi + CDP-1_2-diisoheptadecanoylglycerol | cytosol | 2.7.7.41 | mmp1698 | -
adenylate kinase (Inorganic triphosphate) | H + AMP + Triphosphate -> ADP + PPi | cytosol | 2.7.4.3 | - | -
Adenosine 3',5'-bisphosphate 3'(2')-phosphohydrolase | H2O + Adenosine_3-5-bisphosphate -> H + Phosphate + AMP | cytosol | 3.1.3.7 | - | -
glucosyltransferase I (LPS core synthesis) | UDP-glucose + inner_core_oligosaccharide_lipid_A -> UDP + glucosyl-inner_core_oligosaccharide_lipid_A | cytosol | 2.4.1.- | mmp1293 | -
aldehyde dehydrogenase (aminoacetaldehyde, NAD) | H2O + NAD + Aminoacetaldehyde -> 2 H + NADH + Glycine | cytosol | - | mmp1487 | -
O-Succinylbenzoyl-CoA 1,4-dihydroxy-2-naphthoate-lyase | CoA + 1-4-Dihydroxy-2-naphthoate -> Succinylbenzoyl-CoA | cytosol | 4.1.3.36 | - | -
2,3-diketo-5-methylthio-1-phosphopentane degradation reaction | 3 H2O + 2 NAD + 2_3-diketo5-methylthio-1-phosphopentane -> 5 H + Phosphate + Formate + 2 NADH + 4-methylthio_2-oxobutyrate | cytosol | - | - | -
PPTT | Isopentenyldiphosphate + All trans Pentaprenyl diphosphate C25H41O7P2 -> PPi + all-trans-Hexaprenyl_diphosphate | cytosol | 2.5.1.33 | mmp0045 | -
trans-hexaprenyltranstransferase | Isopentenyldiphosphate + all-trans-Hexaprenyl_diphosphate <-> PPi + all-trans-Heptaprenyl_diphosphate | cytosol | 2.5.1.30 | mmp0045 | -
rxn12008 | Isopentenyldiphosphate + all-trans-Heptaprenyl_diphosphate -> PPi + Farnesylfarnesylgeraniol | cytosol | 2.5.1.- | mmp0045 | -
APSPTi | Reduced thioredoxin + APS -> Oxidized thioredoxin + Sulfite + AMP | cytosol | 1.8.4.10 | mmp1681 | -
ADP:D-fructose-6-phosphate 1-phosphotransferase | ADP + D-fructose-6-phosphate <-> D-fructose-1_6-bisphosphate + AMP | cytosol | 2.7.1.146 | mmp1296 | -
fructose-bisphoshate oxidase | NAD + D-fructose-1_6-bisphosphate <-> 3 H + NADH + 4-ketofructose_1,6-bisphosphate | cytosol | - | - | -
4-ketofructose_1,6-biphosphate synthase | 4-ketofructose_1,6-bisphosphate <-> Phosphate + 4,5-diketo-6-deoxyfructose_1-phosphate | cytosol | - | - | -
6-deoxy-5-ketofructose 1-phosphate synthase | H + NADH + 4,5-diketo-6-deoxyfructose_1-phosphate <-> NAD + 6-deoxy-5-ketofructose-1-phosphate | cytosol | - | - | -
ADTH synthase | L-Aspartate4-semialdehyde + 6-deoxy-5-ketofructose-1-phosphate -> 2-amino-2,3,7-trideoxy-D-lyxo-hept-6-ulosonate + Hydroxypyruvaldehyde_phosphate | cytosol | - | mmp0686 | -
ADTH oxidoreductase | H + H2O + NAD + 2-amino-2,3,7-trideoxy-D-lyxo-hept-6-ulosonate <-> NADH + NH3 + 3-Dehydroquinate | cytosol | - | mmp0006 | -
3-dehydroquinate aminotransferase | NH3 + 3-Dehydroquinate <-> H + H2O + 4-Amino-3-Dehydroquinate | cytosol | - | - | -
4-aminodehydroshikimate synthase | 4-Amino-3-Dehydroquinate <-> H2O + 4-Amino-3-Dehydroshikimate | cytosol | - | - | -
4-aminoshikimate dehydrogenase | H + NADH + 4-Amino-3-Dehydroshikimate <-> NAD + 4-Aminoshikimate | cytosol | - | - | -
4-aminoshikimate dehydratase | 4-Aminoshikimate <-> H2O + 4-amino-3-hydroxycyclohexa-1,5-diene-1-carboxylate | cytosol | - | - | -
4-aminobenzoic acid synthase | 4-amino-3-hydroxycyclohexa-1,5-diene-1-carboxylate <-> H2O + ABEE | cytosol | - | - | -
beta-ribofuranosylaminobenzene 5'-phosphate synthase | PRPP + ABEE <-> CO2 + PPi + 4-(B-D-ribofuranosyl)aminobenzene_5-phosphate | cytosol | - | mmp0279 | -
7,8 dihydropteroate synthase (methanopterin) | 2-Amino-4-hydroxy-6-hydroxymethyl-7-8-dihydropteridinediphosphate + 4-(B-D-ribofuranosyl)aminobenzene_5-phosphate <-> PPi + 7,8-dihydropterin-6-ylmethyl-4-(B-D-ribofuranosyl)_aminobenzene_5-phosphate | cytosol | - | - | -
Dsr-LP | 3 H2O + NAD + H2S -> 2 H + Sulfite + NADH + 2 H2 | cytosol | - | - | -
Coenzyme M synthesis | H2S + H2 + sulfoacetaldehyde -> H2O + CoM | cytosol | - | - | -
threo-iso(homo)2citrate dehydrogenase | NAD + (-)threo-iso(homo)2citrate <-> CO2 + NADH + 2-oxoheptanedioic_acid | cytosol | - | mmp0880 | -
threo-iso(homo)3citrate dehydrogenase | NAD + (-)threo-iso(homo)3citrate <-> CO2 + NADH + 2-Oxosuberate | cytosol | - | mmp0880 | -
MptA | H2O + GTP -> H + Formate + PPi + 7,8-dihydronepterin_2_3-cyclicphosphate | cytosol | - | mmp0034 | -
7,8-dihydronepterin 2' :3'-cyclicphosphate hydrolase | H2O + 7,8-dihydronepterin_2_3-cyclicphosphate -> Dihydroneopterin_phosphate | cytosol | - | mmp0230 | -
Tyramine-glutamate ligase | Glycerone-phosphate + Glyceraldehyde3-phosphate -> H + 2 H2O + Phosphate + 4-(hydroxymethyl)-2-furancarboxaldehyde-phosphate | cytosol | - | mmp0708 | -
7,8-didemethyl-8-hydroxy-5-deazariboflavin synthetase | H2O + 2 NADP + 4-1-D-Ribitylamino-5-aminouracil + p-hydroxyphenylpyruvate <-> 2 H + 2 NADPH + NH3 + Oxalate + 7,8-didemethyl-8-hydroxy-5-deazariboflavin | cytosol | - | mmp0876 and mmp0056 | -
LPPG:Fo 2-phospho-L-lactate transferase | 7,8-didemethyl-8-hydroxy-5-deazariboflavin + lactyl-(2)-diphospho-(5)-guanosine <-> H + GMP + Coenzyme_F420-0 | cytosol | - | mmp0404 | -
guanylate kinase (GMP:dATP) | dATP + GMP -> dADP + GDP | cytosol | 2.7.4.8 | - | -
aldehyde dehydrogenase (glyoxylate, NAD) | H2O + NAD + Glyoxalate <-> 2 H + NADH + Oxalate | cytosol | - | - | -
2-phospho-L-lactate synthase | GTP + L-Lactate <-> H + GDP + 2-phospho-L-lactate | cytosol | - | - | -
LPPG synthetase | H + GTP + 2-phospho-L-lactate <-> PPi + lactyl-(2)-diphospho-(5)-guanosine | cytosol | - | mmp0117 | -
5-methyl-hexanoyl-ACP:malonyl-[acyl-carrier-protein] C-acyltransferase (decarboxylating) | H + 5-methyl-hexanoyl-ACP + Malonyl-acyl-carrierprotein- -> CO2 + ACP + 7-methyl-3-oxo-octanoyl-ACP | cytosol | 2.3.1.0 | mmp1211 | -
C180SN | 7 CO2 + 8 H2O + 16 NADP + 7 ACP + Octadecanoyl-ACP -> 23 H + 16 NADPH + 7 Malonyl-acyl-carrierprotein- + Acetoacetyl-ACP | cytosol | - | - | -
4-methyl-3-oxo-hexanoyl-ACP:malonyl-[acyl-carrier-protein] C-acyltransferase (decarboxylating) | H + Malonyl-acyl-carrierprotein- + 2-methylbutyryl-ACP -> CO2 + ACP + 4-methyl-3-oxo-hexanoyl-ACP | cytosol | 2.3.1.0 | mmp1211 | -
9-methyl-decanoyl-ACP:malonyl-[acyl-carrier-protein] C-acyltransferase (decarboxylating) | H + Malonyl-acyl-carrierprotein- + 9-methyl-decanoyl-ACP -> CO2 + ACP + 11-methyl-3-oxo-dodecanoyl-ACP | cytosol | 2.3.1.0 | mmp1211 | -
12-methyl-tetra-decanoyl-ACP:malonyl-[acyl-carrier-protein] C-acyltransferase (decarboxylating) | H + Malonyl-acyl-carrierprotein- + 12-methyl-tetra-decanoyl-ACP -> CO2 + ACP + 14-methyl-3-oxo-hexa-decanoyl-ACP | cytosol | 2.3.1.0 | mmp1211 | -
8-methyl-decanoyl-ACP:malonyl-[acyl-carrier-protein] C-acyltransferase (decarboxylating) | H + Malonyl-acyl-carrierprotein- + 8-methyl-decanoyl-ACP -> CO2 + ACP + 10-methyl-3-oxo-dodecanoyl-ACP | cytosol | 2.3.1.0 | mmp1211 | -
3-methylbutanoyl-ACP:malonyl-[acyl-carrier-protein] C-acyltransferase (decarboxylating) | H + Malonyl-acyl-carrierprotein- + isovaleryl-ACP -> CO2 + ACP + 5-methyl-3-oxo-hexanoyl-ACP | cytosol | 2.3.1.0 | mmp1211 | -
11-methyl-dodecanoyl-ACP:malonyl-[acyl-carrier-protein] C-acyltransferase (decarboxylating) | H + Malonyl-acyl-carrierprotein- + 11-methyl-dodecanoyl-ACP -> CO2 + ACP + 13-methyl-3-oxo-tetra-decanoyl-ACP | cytosol | 2.3.1.0 | mmp1211 | -
13-methyl-tetra-decanoyl-ACP:malonyl-[acyl-carrier-protein] C-acyltransferase (decarboxylating) | H + Malonyl-acyl-carrierprotein- + 13-methyl-tetra-decanoyl-ACP -> CO2 + ACP + 15-methyl-3-oxo-hexa-decanoyl-ACP | cytosol | 2.3.1.0 | mmp1211 | -
7-methyl-octanoyl-ACP:malonyl-[acyl-carrier-protein] C-acyltransferase (decarboxylating) | H + Malonyl-acyl-carrierprotein- + 7-methyl-octanoyl-ACP -> CO2 + ACP + 9-methyl-3-oxo-decanoyl-ACP | cytosol | 2.3.1.0 | mmp1211 | -
6-methyl-octanoyl-ACP:malonyl-[acyl-carrier-protein] C-acyltransferase (decarboxylating) | H + Malonyl-acyl-carrierprotein- + 6-methyl-octanoyl-ACP -> CO2 + ACP + 8-methyl-3-oxo-decanoyl-ACP | cytosol | 2.3.1.0 | mmp1211 | -
10-methyl-dodecanoyl-ACP:malonyl-[acyl-carrier-protein] C-acyltransferase (decarboxylating) | H + Malonyl-acyl-carrierprotein- + 10-methyl-dodecanoyl-ACP -> CO2 + ACP + 12-methyl-3-oxo-tetra-decanoyl-ACP | cytosol | 2.3.1.0 | mmp1211 | -
4-methyl-hexanoyl-ACP:malonyl-[acyl-carrier-protein] C-acyltransferase (decarboxylating) | H + Malonyl-acyl-carrierprotein- + 4-methyl-hexanoyl-ACP -> CO2 + ACP + 6-methyl-3-oxo-octanoyl-ACP | cytosol | 2.3.1.0 | mmp1211 | -